Pyruvate Alanine Serine Interconversions in Acinetobacter baumannii ATCC 17978
Subsystem of Acinetobacter baumannii ATCC 17978 SEED model (ModelSEED/ProjectNotebooks), a genome-scale metabolic model of Acinetobacter baumannii ATCC 17978. It holds 4 reactions and 3 genes.

reaction | equation | compartment | EC | gene rule | PMID
L-Alanine:3-oxopropanoate aminotransferase | L-Alanine + 3-Oxopropanoate ⇌ Pyruvate + beta-Alanine | cytosol | 2.6.1.18 | peg.2346 | -
L-Alanine:3-oxopropanoate aminotransferase | L-Alanine + 3-Oxo-2-methylpropanoate ⇌ Pyruvate + L-3-Amino-isobutyrate | cytosol | 2.6.1.18 | peg.2346 | -
D-serine ammonia-lyase | D-Serine → NH3 + Pyruvate | cytosol | 4.3.1.18 | peg.1001 | -
L-serine ammonia-lyase | L-Serine → NH3 + Pyruvate | cytosol | 4.3.1.17 | peg.1382 | -

Genes: peg.2346, peg.1001, peg.1382